Metabolic pathways - Prochlorococcus marinus NATL1A (part 3 of 5)
KEGG pathway pme01100
Organism: Prochlorococcus marinus NATL1A (Prokaryotes > Bacteria > Cyanobacteriota > Prochlorococcus)
Derived from the reference map by orthology, which does not show that the pathway is active here.

## Phylloquinone biosynthesis, chorismate (+ phytyl-PP) => phylloquinol (module M00932, partly present)
(9) 2-Carboxy-1,4-naphthoquinone + Phytyl diphosphate <=> 2-Phytyl-1,4-naphthoquinone. Phytyl diphosphate + 2-Carboxy-1,4-naphthoquinone <=> 2-Phytyl-1,4-naphthoquinone + Diphosphate + CO2 (R12255, EC 2.5.1.130). Catalysed by 2-carboxy-1,4-naphthoquinone phytyltransferase: menA (NATL1_02511).
(10) 2-Phytyl-1,4-naphthoquinone <=> Demethylphylloquinol. 2-Phytyl-1,4-naphthoquinone + NADPH + H+ <=> Demethylphylloquinol + NADP+ (R11061, EC 1.6.5.12). Catalysed by demethylphylloquinone reductase: NATL1_01471.
(11) Demethylphylloquinol <=> Phylloquinol. Demethylphylloquinol + S-Adenosyl-L-methionine <=> Phylloquinol + S-Adenosyl-L-homocysteine (R04994, EC 2.1.1.329). Catalysed by demethylphylloquinol methyltransferase: ubiE (NATL1_04841).

## Cobalamin biosynthesis, aerobic, uroporphyrinogen III => precorrin 2 => cobyrinate a,c-diamide (module M00925, partly present)
(1) Uroporphyrinogen III <=> Precorrin 2. Reaction R03194 (cysG), as in step 1 of module M00924.
(2) Precorrin 2 <=> Precorrin 3A. S-Adenosyl-L-methionine + Precorrin 2 <=> S-Adenosyl-L-homocysteine + Precorrin 3A + H+ (R03948, EC 2.1.1.130). Catalysed by precorrin-2/cobalt-factor-2 C20-methyltransferase: cobI.
(3) Precorrin 3A <=> Precorrin 3B. Reaction R05217. No gene is listed for this step.
(4) Precorrin 3B <=> Precorrin 4. S-Adenosyl-L-methionine + Precorrin 3B <=> S-Adenosyl-L-homocysteine + Precorrin 4 (R05180, EC 2.1.1.131). Catalysed by cobalt-precorrin 5A hydrolase / cobalt-factor III methyltransferase / precorrin-3B C17-methyltransferase: cobJ.
(5) Precorrin 4 <=> Precorrin 5. S-Adenosyl-L-methionine + Precorrin 4 <=> S-Adenosyl-L-homocysteine + Precorrin 5 (R05181, EC 2.1.1.133). Catalysed by precorrin-4/cobalt-precorrin-4 C11-methyltransferase: cobM.
(6) Precorrin 5 <=> Precorrin 6X. Reaction R05219. No gene is listed for this step.
(7) Precorrin 6X <=> Precorrin 6Y. Precorrin 6Y + NADP+ <=> Precorrin 6X + NADPH + H+ (R05150, EC 1.3.1.54). Catalysed by precorrin-6A/cobalt-precorrin-6A reductase: cobK.
(8) Precorrin 6Y <=> Precorrin 8X. 2 S-Adenosyl-L-methionine + Precorrin 6Y <=> 2 S-Adenosyl-L-homocysteine + Precorrin 8X + CO2 (R05149, EC 2.1.1.132). Catalysed by precorrin-6B C5,15-methyltransferase / cobalt-precorrin-6B C5,C15-methyltransferase: cobL.
(9) Precorrin 8X <=> Hydrogenobyrinate (R05177, EC 5.4.99.61). Catalysed by precorrin-8X/cobalt-precorrin-8 methylmutase: cobH.
(10) Hydrogenobyrinate <=> Hydrogenobyrinate a,c diamide. Hydrogenobyrinate + 2 L-Glutamine + 2 ATP + 2 H2O <=> Hydrogenobyrinate a,c diamide + 2 Orthophosphate + 2 L-Glutamate + 2 ADP (R05224, EC 6.3.5.9). Catalysed by cobyrinic acid a,c-diamide synthase: cobB.
(11) Hydrogenobyrinate a,c diamide <=> Cob(II)yrinate a,c diamide. Hydrogenobyrinate a,c diamide + Cobalt ion + ATP + H2O <=> Cob(II)yrinate a,c diamide + Orthophosphate + ADP + H+ (R05227, EC 6.6.1.2). Catalysed by cobaltochelatase CobN: cobN (NATL1_10041).

## Riboflavin biosynthesis, plants and bacteria, GTP => riboflavin/FMN/FAD (module M00125, partly present)
(1) GTP <=> 2,5-Diamino-6-(5-phospho-D-ribosylamino)pyrimidin-4(3H)-one. GTP + 4 H2O <=> Formate + 2,5-Diamino-6-(5-phospho-D-ribosylamino)pyrimidin-4(3H)-one + 2 Orthophosphate (R00425, EC 3.5.4.25). Catalysed by 3,4-dihydroxy 2-butanone 4-phosphate synthase / GTP cyclohydrolase II: ribB (NATL1_09901).
(2) 2,5-Diamino-6-(5-phospho-D-ribosylamino)pyrimidin-4(3H)-one <=> 5-Amino-6-(5'-phosphoribosylamino)uracil. 2,5-Diamino-6-(5-phospho-D-ribosylamino)pyrimidin-4(3H)-one + H2O <=> 5-Amino-6-(5'-phosphoribosylamino)uracil + Ammonia (R03459, EC 3.5.4.26). Catalysed by diaminohydroxyphosphoribosylaminopyrimidine deaminase / 5-amino-6-(5-phosphoribosylamino)uracil reductase: NATL1_16841.
(3) 5-Amino-6-(5'-phosphoribosylamino)uracil <=> 5-Amino-6-(5'-phospho-D-ribitylamino)uracil. 5-Amino-6-(5'-phospho-D-ribitylamino)uracil + NADP+ <=> 5-Amino-6-(5'-phosphoribosylamino)uracil + NADPH + H+ (R03458, EC 1.1.1.193). Catalysed by diaminohydroxyphosphoribosylaminopyrimidine deaminase / 5-amino-6-(5-phosphoribosylamino)uracil reductase: NATL1_16841.
(4) 5-Amino-6-(5'-phospho-D-ribitylamino)uracil <=> 5-Amino-6-(1-D-ribitylamino)uracil. Reaction R07280. No gene is listed for this step.
(5) New starting compound: D-Ribulose 5-phosphate <=> L-3,4-Dihydroxybutan-2-one 4-phosphate. D-Ribulose 5-phosphate <=> L-3,4-Dihydroxybutan-2-one 4-phosphate + Formate (R07281, EC 4.1.99.12). Catalysed by 3,4-dihydroxy 2-butanone 4-phosphate synthase / GTP cyclohydrolase II: ribB.
(6) 5-Amino-6-(1-D-ribitylamino)uracil + L-3,4-Dihydroxybutan-2-one 4-phosphate <=> 6,7-Dimethyl-8-(D-ribityl)lumazine. 5-Amino-6-(1-D-ribitylamino)uracil + L-3,4-Dihydroxybutan-2-one 4-phosphate <=> 6,7-Dimethyl-8-(D-ribityl)lumazine + 2 H2O + Orthophosphate (R04457, EC 2.5.1.78). Catalysed by 6,7-dimethyl-8-ribityllumazine synthase: ribH (NATL1_21111).
(7) 6,7-Dimethyl-8-(D-ribityl)lumazine <=> Riboflavin. 2 6,7-Dimethyl-8-(D-ribityl)lumazine <=> Riboflavin + 5-Amino-6-(1-D-ribitylamino)uracil (R00066, EC 2.5.1.9). Catalysed by riboflavin synthase: ribE (NATL1_04961).
(8) Riboflavin <=> FMN. ATP + Riboflavin <=> ADP + FMN (R00549, EC 2.7.1.26). Catalysed by riboflavin kinase / FMN adenylyltransferase: ribF (NATL1_16921).
(9) FMN <=> FAD. ATP + FMN <=> Diphosphate + FAD (R00161, EC 2.7.7.2). Catalysed by riboflavin kinase / FMN adenylyltransferase: ribF.

## Methionine biosynthesis, aspartate => homoserine => methionine (module M00017, partly present)
(1) L-Aspartate <=> 4-Phospho-L-aspartate. Reaction R00480 (lysC), as in step 1 of module M00527.
(2) 4-Phospho-L-aspartate <=> L-Aspartate 4-semialdehyde. Reaction R02291 (asd), as in step 2 of module M00527.
(3) L-Aspartate 4-semialdehyde <=> L-Homoserine. Reaction R01773 (thrA), as in step 3 of module M00018. Alternatively: Reaction R01775 (thrA), as in step 3 of module M00018.
(4) L-Homoserine <=> O-Succinyl-L-homoserine. Succinyl-CoA + L-Homoserine <=> CoA + O-Succinyl-L-homoserine (R01777, EC 2.3.1.46). Catalysed by homoserine O-succinyltransferase/O-acetyltransferase: metA (NATL1_07081).
(5) O-Succinyl-L-homoserine <=> L-Cystathionine. O-Succinyl-L-homoserine + L-Cysteine <=> L-Cystathionine + Succinate (R03260, EC 2.5.1.48). Catalysed by cystathionine gamma-synthase: NATL1_04591.
(6) From the product of step 3: L-Homoserine <=> O-Phospho-L-homoserine. Reaction R01771 (thrB), as in step 4 of module M00018.
(7) O-Phospho-L-homoserine <=> L-Cystathionine. Reaction R13363. No gene is listed for this step.
(8) L-Cystathionine <=> L-Homocysteine. Reaction R01286. No gene is listed for this step.
(9) L-Homocysteine <=> L-Methionine. 5-Methyltetrahydrofolate + L-Homocysteine <=> Tetrahydrofolate + L-Methionine (R00946, EC 2.1.1.13). Catalysed by 5-methyltetrahydrofolate--homocysteine methyltransferase: metH (NATL1_10061).

## Cobalamin biosynthesis, cobyrinate a,c-diamide => cobalamin (module M00122, partly present)
(1) Cob(II)yrinate a,c diamide <=> Adenosyl cobyrinate a,c diamide. 2 ATP + 2 Cob(II)yrinate a,c diamide + [Reduced NADPH---hemoprotein reductase] <=> 2 Triphosphate + 2 Adenosyl cobyrinate a,c diamide + [Oxidized NADPH---hemoprotein reductase] (R12184, EC 2.5.1.17). Catalysed by cob(I)alamin adenosyltransferase: NATL1_03231; cob(I)alamin adenosyltransferase: cobO (NATL1_05801), NATL1_20161.
(2) Adenosyl cobyrinate a,c diamide <=> Adenosyl cobyrinate hexaamide. Adenosyl cobyrinate a,c diamide + 4 L-Glutamine + 4 ATP + 4 H2O <=> Adenosyl cobyrinate hexaamide + 4 L-Glutamate + 4 Orthophosphate + 4 ADP (R05225, EC 6.3.5.10). Catalysed by adenosylcobyric acid synthase: cobQ (NATL1_16121).
(3) Adenosyl cobyrinate hexaamide <=> Adenosyl cobinamide. ATP + Adenosyl cobyrinate hexaamide + (R)-1-Aminopropan-2-ol <=> ADP + Orthophosphate + Adenosyl cobinamide (R07302, EC 6.3.1.10). Catalysed by adenosylcobinamide-phosphate synthase: cbiB (NATL1_17371).
(4) Adenosyl cobinamide <=> Adenosyl cobinamide phosphate. Adenosyl cobinamide + ATP <=> Adenosyl cobinamide phosphate + ADP (R05221, EC 2.7.1.156). Catalysed by adenosylcobinamide kinase / adenosylcobinamide-phosphate guanylyltransferase: cobU (NATL1_10181). Alternatively: Adenosyl cobinamide + GTP <=> Adenosyl cobinamide phosphate + GDP (R06558, EC 2.7.1.156). Catalysed by adenosylcobinamide kinase / adenosylcobinamide-phosphate guanylyltransferase: cobU.
- Alternative to steps 3-4: Adenosyl cobyrinate hexaamide <=> Adenosyl cobinamide phosphate. Adenosyl cobyrinate hexaamide + D-1-Aminopropan-2-ol O-phosphate + ATP <=> Adenosyl cobinamide phosphate + ADP + Orthophosphate (R06529, EC 6.3.1.10). Catalysed by adenosylcobinamide-phosphate synthase: cbiB.
(5) Adenosyl cobinamide phosphate <=> Adenosine-GDP-cobinamide. Adenosyl cobinamide phosphate + GTP <=> Adenosine-GDP-cobinamide + Diphosphate (R05222, EC 2.7.7.62). Catalysed by adenosylcobinamide kinase / adenosylcobinamide-phosphate guanylyltransferase: cobU.
(6) New starting compound: Dimethylbenzimidazole <=> N1-(5-Phospho-alpha-D-ribosyl)-5,6-dimethylbenzimidazole. Reaction R04148. No gene is listed for this step.
(7) N1-(5-Phospho-alpha-D-ribosyl)-5,6-dimethylbenzimidazole <=> alpha-Ribazole. Reaction R04594. No gene is listed for this step.
(8) Adenosine-GDP-cobinamide + alpha-Ribazole <=> Cobamide coenzyme. Cobamide coenzyme + GMP <=> Adenosine-GDP-cobinamide + alpha-Ribazole (R05223, EC 2.7.8.26). Catalysed by adenosylcobinamide-GDP ribazoletransferase: cobS (NATL1_03491).

## C5 isoprenoid biosynthesis, non-mevalonate pathway (module M00096, partly present)
(1) D-Glyceraldehyde 3-phosphate + Pyruvate <=> 1-Deoxy-D-xylulose 5-phosphate. Pyruvate + D-Glyceraldehyde 3-phosphate <=> 1-Deoxy-D-xylulose 5-phosphate + CO2 (R05636, EC 2.2.1.7). Catalysed by 1-deoxy-D-xylulose-5-phosphate synthase: dxs (NATL1_09721).
(2) 1-Deoxy-D-xylulose 5-phosphate <=> 2-C-Methyl-D-erythritol 4-phosphate. 2-C-Methyl-D-erythritol 4-phosphate + NADP+ <=> 1-Deoxy-D-xylulose 5-phosphate + NADPH + H+ (R05688, EC 1.1.1.267). Catalysed by 1-deoxy-D-xylulose-5-phosphate reductoisomerase: dxr (NATL1_15911).
(3) 2-C-Methyl-D-erythritol 4-phosphate <=> 4-(Cytidine 5'-diphospho)-2-C-methyl-D-erythritol. 2-C-Methyl-D-erythritol 4-phosphate + CTP <=> 4-(Cytidine 5'-diphospho)-2-C-methyl-D-erythritol + Diphosphate (R05633, EC 2.7.7.60). Catalysed by 2-C-methyl-D-erythritol 4-phosphate cytidylyltransferase: ispD (NATL1_05091).
(4) 4-(Cytidine 5'-diphospho)-2-C-methyl-D-erythritol <=> 2-Phospho-4-(cytidine 5'-diphospho)-2-C-methyl-D-erythritol. 4-(Cytidine 5'-diphospho)-2-C-methyl-D-erythritol + ATP <=> 2-Phospho-4-(cytidine 5'-diphospho)-2-C-methyl-D-erythritol + ADP (R05634, EC 2.7.1.148). Catalysed by 4-diphosphocytidyl-2-C-methyl-D-erythritol kinase: ispE (NATL1_09481).
(5) 2-Phospho-4-(cytidine 5'-diphospho)-2-C-methyl-D-erythritol <=> 2-C-Methyl-D-erythritol 2,4-cyclodiphosphate. 2-Phospho-4-(cytidine 5'-diphospho)-2-C-methyl-D-erythritol <=> 2-C-Methyl-D-erythritol 2,4-cyclodiphosphate + CMP (R05637, EC 4.6.1.12). Catalysed by 2-C-methyl-D-erythritol 2,4-cyclodiphosphate synthase: trmD (NATL1_17001).
(6) 2-C-Methyl-D-erythritol 2,4-cyclodiphosphate <=> 1-Hydroxy-2-methyl-2-butenyl 4-diphosphate. 2-C-Methyl-D-erythritol 2,4-cyclodiphosphate + 2 Reduced ferredoxin <=> 1-Hydroxy-2-methyl-2-butenyl 4-diphosphate + H2O + 2 Oxidized ferredoxin (R08689, EC 1.17.7.1). Catalysed by (E)-4-hydroxy-3-methylbut-2-enyl-diphosphate synthase: gcpE (NATL1_07341). Alternatively: 1-Hydroxy-2-methyl-2-butenyl 4-diphosphate + H2O + Oxidized flavodoxin <=> 2-C-Methyl-D-erythritol 2,4-cyclodiphosphate + Reduced flavodoxin (R10859, EC 1.17.7.3). Catalysed by (E)-4-hydroxy-3-methylbut-2-enyl-diphosphate synthase: gcpE.
(7) 1-Hydroxy-2-methyl-2-butenyl 4-diphosphate <=> Isopentenyl diphosphate. 1-Hydroxy-2-methyl-2-butenyl 4-diphosphate + 2 Reduced ferredoxin + 2 H+ <=> Isopentenyl diphosphate + 2 Oxidized ferredoxin + H2O (R05884, EC 1.17.7.4). Catalysed by 4-hydroxy-3-methylbut-2-en-1-yl diphosphate reductase: lytB (NATL1_03421).
(8) Isopentenyl diphosphate <=> Dimethylallyl diphosphate. Reaction R01123. No gene is listed for this step.

## Photorespiration (module M00532, partly present)
(1) D-Ribulose 1,5-bisphosphate <=> 2-Phosphoglycolate + 3-Phospho-D-glycerate. D-Ribulose 1,5-bisphosphate + Oxygen <=> 3-Phospho-D-glycerate + 2-Phosphoglycolate (R03140, EC 4.1.1.39). Catalysed by ribulose-bisphosphate carboxylase large chain: rbcL; ribulose-bisphosphate carboxylase small chain: rbcS.
(2) 2-Phosphoglycolate <=> Glycolate. 2-Phosphoglycolate + H2O <=> Glycolate + Orthophosphate (R01334, EC 3.1.3.18). Catalysed by phosphoglycolate phosphatase: NATL1_04011.
(3) Glycolate + Oxygen <=> Glyoxylate + Hydrogen peroxide. Reaction R00475. No gene is listed for this step.
(4) Hydrogen peroxide => Oxygen. Reaction R00009. No gene is listed for this step.
(5) From the product of step 3: Glyoxylate + L-Glutamate <=> 2-Oxoglutarate + Glycine. Glycine + 2-Oxoglutarate <=> Glyoxylate + L-Glutamate (R00372, EC 2.6.1.44). Catalysed by alanine-glyoxylate transaminase / serine-glyoxylate transaminase / serine-pyruvate transaminase: spt (NATL1_07741).
- Alternative to step 5: Glyoxylate <=> Glycine. L-Alanine + Glyoxylate <=> Pyruvate + Glycine (R00369, EC 2.6.1.44). Catalysed by alanine-glyoxylate transaminase / serine-glyoxylate transaminase / serine-pyruvate transaminase: spt.
(6) Glycine <=> L-Serine. 5,10-Methylenetetrahydrofolate + Glycine + H2O <=> Tetrahydrofolate + L-Serine (R00945, EC 2.1.2.1). Catalysed by glycine hydroxymethyltransferase: glyA (NATL1_03361).
(7) L-Serine + Glyoxylate <=> Hydroxypyruvate + Glycine (R00588, EC 2.6.1.45). Catalysed by alanine-glyoxylate transaminase / serine-glyoxylate transaminase / serine-pyruvate transaminase: spt.
(8) Hydroxypyruvate <=> D-Glycerate. Reaction R01388 or R01392. No gene is listed for this step.
(9) D-Glycerate <=> 3-Phospho-D-glycerate. ATP + D-Glycerate <=> ADP + 3-Phospho-D-glycerate (R01514, EC 2.7.1.31). Catalysed by D-glycerate 3-kinase: NATL1_09161.
(10) From the product of step 7: Glycine <=> Ammonia. Reaction R01221 (gcvP, lpd, gcvT, gcvH), as in step 4 of module M00621.

## Shikimate pathway, phosphoenolpyruvate + erythrose-4P => chorismate (module M00022, partly present)
(1) Phosphoenolpyruvate + D-Erythrose 4-phosphate <=> 2-Dehydro-3-deoxy-D-arabino-heptonate 7-phosphate. Phosphoenolpyruvate + D-Erythrose 4-phosphate + H2O <=> 2-Dehydro-3-deoxy-D-arabino-heptonate 7-phosphate + Orthophosphate (R01826, EC 2.5.1.54). Catalysed by 3-deoxy-7-phosphoheptulonate synthase: aroG (NATL1_21801).
(2) 2-Dehydro-3-deoxy-D-arabino-heptonate 7-phosphate <=> 3-Dehydroquinate. 2-Dehydro-3-deoxy-D-arabino-heptonate 7-phosphate <=> 3-Dehydroquinate + Orthophosphate (R03083, EC 4.2.3.4). Catalysed by 3-dehydroquinate synthase: aroB (NATL1_07421).
(3) 3-Dehydroquinate <=> 3-Dehydroshikimate. 3-Dehydroquinate <=> 3-Dehydroshikimate + H2O (R03084, EC 4.2.1.10). Catalysed by 3-dehydroquinate dehydratase II: aroQ (NATL1_04381).
(4) 3-Dehydroshikimate <=> Shikimate. Reaction R02413. No gene is listed for this step.
(5) Shikimate <=> Shikimate 3-phosphate. ATP + Shikimate <=> ADP + Shikimate 3-phosphate (R02412, EC 2.7.1.71). Catalysed by shikimate kinase: aroK (NATL1_01791).
(6) Shikimate 3-phosphate <=> 5-O-(1-Carboxyvinyl)-3-phosphoshikimate. Phosphoenolpyruvate + Shikimate 3-phosphate <=> Orthophosphate + 5-O-(1-Carboxyvinyl)-3-phosphoshikimate (R03460, EC 2.5.1.19). Catalysed by 3-phosphoshikimate 1-carboxyvinyltransferase: aroA (NATL1_06701).
(7) 5-O-(1-Carboxyvinyl)-3-phosphoshikimate <=> Chorismate. 5-O-(1-Carboxyvinyl)-3-phosphoshikimate <=> Chorismate + Orthophosphate (R01714, EC 4.2.3.5). Catalysed by chorismate synthase: aroC (NATL1_03041).

## Tryptophan biosynthesis, chorismate => tryptophan (module M00023, partly present)
(1) Chorismate <=> Anthranilate. Chorismate + Ammonia <=> Anthranilate + Pyruvate + H2O (R00985, EC 4.1.3.27). Catalysed by anthranilate synthase component I: NATL1_20231. Alternatively: Chorismate + L-Glutamine <=> Anthranilate + Pyruvate + L-Glutamate (R00986, EC 4.1.3.27). Catalysed by anthranilate synthase component I: NATL1_20231.
(2) Anthranilate <=> N-(5-Phospho-D-ribosyl)anthranilate. N-(5-Phospho-D-ribosyl)anthranilate + Diphosphate <=> Anthranilate + 5-Phospho-alpha-D-ribose 1-diphosphate (R01073, EC 2.4.2.18). Catalysed by anthranilate phosphoribosyltransferase: NATL1_09271.
(3) N-(5-Phospho-D-ribosyl)anthranilate <=> 1-(2-Carboxyphenylamino)-1-deoxy-D-ribulose 5-phosphate (R03509, EC 5.3.1.24). Catalysed by phosphoribosylanthranilate isomerase: trpF (NATL1_05921).
(4) 1-(2-Carboxyphenylamino)-1-deoxy-D-ribulose 5-phosphate <=> Indoleglycerol phosphate. 1-(2-Carboxyphenylamino)-1-deoxy-D-ribulose 5-phosphate <=> Indoleglycerol phosphate + CO2 + H2O (R03508, EC 4.1.1.48). Catalysed by indole-3-glycerol phosphate synthase: trpC (NATL1_17161).
(5) Indoleglycerol phosphate <=> L-Tryptophan. L-Serine + Indoleglycerol phosphate <=> L-Tryptophan + D-Glyceraldehyde 3-phosphate + H2O (R02722, EC 4.2.1.20). Catalysed by tryptophan synthase alpha chain: trpA (NATL1_06271); tryptophan synthase beta chain: trpB (NATL1_02381).

## De novo pyrimidine biosynthesis, glutamine (+ PRPP) => UMP (module M00051, partly present)
(1) L-Glutamine <=> Carbamoyl phosphate. 2 ATP + L-Glutamine + HCO3- + H2O <=> 2 ADP + Orthophosphate + L-Glutamate + Carbamoyl phosphate (R00575, EC 6.3.5.5). Catalysed by carbamoyl-phosphate synthase large subunit: carB (NATL1_08931); carbamoyl-phosphate synthase small subunit: carA (NATL1_09281).
(2) Carbamoyl phosphate <=> N-Carbamoyl-L-aspartate. Carbamoyl phosphate + L-Aspartate <=> Orthophosphate + N-Carbamoyl-L-aspartate (R01397, EC 2.1.3.2). Catalysed by aspartate carbamoyltransferase catalytic subunit: pyrB (NATL1_03121).
(3) N-Carbamoyl-L-aspartate <=> (S)-Dihydroorotate. (S)-Dihydroorotate + H2O <=> N-Carbamoyl-L-aspartate (R01993, EC 3.5.2.3). Catalysed by dihydroorotase: NATL1_06241.
(4) (S)-Dihydroorotate <=> Orotate. (S)-Dihydroorotate + Quinone <=> Orotate + Hydroquinone (R01868, EC 1.3.5.2). Catalysed by dihydroorotate dehydrogenase: pyrD (NATL1_02751).
(5) Orotate + 5-Phospho-alpha-D-ribose 1-diphosphate <=> Orotidine 5'-phosphate. Orotidine 5'-phosphate + Diphosphate <=> Orotate + 5-Phospho-alpha-D-ribose 1-diphosphate (R01870, EC 2.4.2.10). Catalysed by orotate phosphoribosyltransferase: pyrE (NATL1_03551).
(6) Orotidine 5'-phosphate <=> UMP. Orotidine 5'-phosphate <=> UMP + CO2 (R00965, EC 4.1.1.23). Catalysed by orotidine-5'-phosphate decarboxylase: pyrF (NATL1_17551).

## Thiamine biosynthesis, prokaryotes, AIR (+ DXP/glycine) => TMP/TPP (module M00895, partly present)
(1) Sulfur-carrier protein <=> Adenylyl-[sulfur-carrier protein]. Reaction R07459. No gene is listed for this step.
(2) Adenylyl-[sulfur-carrier protein] <=> Thiocarboxy-[sulfur-carrier protein]. Reaction R07461. No gene is listed for this step.
(3) New starting compound: Glycine <=> Iminoglycine. Glycine + Oxygen <=> Iminoglycine + Hydrogen peroxide (R07463, EC 1.4.3.19). Catalysed by glycine oxidase: dadA (NATL1_00611).
(4) 1-Deoxy-D-xylulose 5-phosphate + Iminoglycine + Thiocarboxy-[sulfur-carrier protein] <=> 2-[(2R,5Z)-2-Carboxy-4-methylthiazol-5(2H)-ylidene]ethyl phosphate. 1-Deoxy-D-xylulose 5-phosphate + Iminoglycine + Thiocarboxy-[sulfur-carrier protein] <=> 2-[(2R,5Z)-2-Carboxy-4-methylthiazol-5(2H)-ylidene]ethyl phosphate + Sulfur-carrier protein + 2 H2O (R10247, EC 2.8.1.10). Catalysed by thiazole synthase: thiG (NATL1_21331).
(5) 2-[(2R,5Z)-2-Carboxy-4-methylthiazol-5(2H)-ylidene]ethyl phosphate <=> 2-(2-Carboxy-4-methylthiazol-5-yl)ethyl phosphate. Reaction R09977. No gene is listed for this step.
(6) New starting compound: Aminoimidazole ribotide <=> 4-Amino-2-methyl-5-(phosphooxymethyl)pyrimidine. Aminoimidazole ribotide + S-Adenosyl-L-methionine <=> 4-Amino-2-methyl-5-(phosphooxymethyl)pyrimidine + 5'-Deoxyadenosine + L-Methionine + Formate + CO (R03472, EC 4.1.99.17). Catalysed by phosphomethylpyrimidine synthase: thiC (NATL1_20631).
(7) 4-Amino-2-methyl-5-(phosphooxymethyl)pyrimidine <=> 4-Amino-5-hydroxymethyl-2-methylpyrimidine diphosphate. Reaction R04509. No gene is listed for this step.
(8) 4-Amino-5-hydroxymethyl-2-methylpyrimidine diphosphate + 2-(2-Carboxy-4-methylthiazol-5-yl)ethyl phosphate <=> Thiamin monophosphate. 4-Amino-5-hydroxymethyl-2-methylpyrimidine diphosphate + 2-(2-Carboxy-4-methylthiazol-5-yl)ethyl phosphate <=> Thiamin monophosphate + Diphosphate + CO2 (R10712, EC 2.5.1.3). Catalysed by thiamine-phosphate pyrophosphorylase: thiE (NATL1_16941).
(9) Thiamin monophosphate <=> Thiamin diphosphate. ATP + Thiamin monophosphate <=> ADP + Thiamin diphosphate (R00617, EC 2.7.4.16). Catalysed by thiamine-monophosphate kinase: thiL (NATL1_00231).

## Deoxyribonucleotide biosynthesis, ADP/GDP/CDP/UDP => dATP/dGTP/dCTP/dUTP (module M00053, partly present)
(1) ADP <=> dADP. Reaction R02017. No gene is listed for this step.
(2) dADP <=> dATP. ATP + dADP <=> ADP + dATP (R01137, EC 2.7.4.6). Catalysed by nucleoside-diphosphate kinase: ndk.
(3) New starting compound: GDP <=> dGDP. Reaction R02019. No gene is listed for this step.
(4) dGDP <=> dGTP. ATP + dGDP <=> ADP + dGTP (R01857, EC 2.7.4.6). Catalysed by nucleoside-diphosphate kinase: ndk.
(5) New starting compound: CDP <=> dCDP. Reaction R02024. No gene is listed for this step.
(6) dCDP <=> dCTP. ATP + dCDP <=> ADP + dCTP (R02326, EC 2.7.4.6). Catalysed by nucleoside-diphosphate kinase: ndk.
(7) New starting compound: UDP <=> dUDP. Reaction R02018. No gene is listed for this step.
(8) dUDP <=> dUTP. ATP + dUDP <=> ADP + dUTP (R02331, EC 2.7.4.6). Catalysed by nucleoside-diphosphate kinase: ndk.

## Pyridoxal phosphate biosynthesis, erythrose-4P => pyridoxal-P (module M00124, partly present)
(1) D-Erythrose 4-phosphate <=> 4-Phospho-D-erythronate. Reaction R01825. No gene is listed for this step.
(2) 4-Phospho-D-erythronate <=> 2-Oxo-3-hydroxy-4-phosphobutanoate. Reaction R04210. No gene is listed for this step.
(3) 2-Oxo-3-hydroxy-4-phosphobutanoate <=> O-Phospho-4-hydroxy-L-threonine. Reaction R05085. No gene is listed for this step.
(4) O-Phospho-4-hydroxy-L-threonine <=> 2-Amino-3-oxo-4-phosphonooxybutyrate. O-Phospho-4-hydroxy-L-threonine + NAD+ <=> 2-Amino-3-oxo-4-phosphonooxybutyrate + NADH + H+ (R05681, EC 1.1.1.262). Catalysed by 4-hydroxythreonine-4-phosphate dehydrogenase: pdxA (NATL1_00271).
(5) 2-Amino-3-oxo-4-phosphonooxybutyrate <=> 3-Amino-2-oxopropyl phosphate. 2-Amino-3-oxo-4-phosphonooxybutyrate <=> 3-Amino-2-oxopropyl phosphate + CO2 (R07406, EC 1.1.1.262). Catalysed by 4-hydroxythreonine-4-phosphate dehydrogenase: pdxA.
(6) 3-Amino-2-oxopropyl phosphate <=> Pyridoxine phosphate. 3-Amino-2-oxopropyl phosphate + 1-Deoxy-D-xylulose 5-phosphate <=> Pyridoxine phosphate + Orthophosphate + 2 H2O (R05838, EC 2.6.99.2). Catalysed by pyridoxine 5-phosphate synthase: pdxJ (NATL1_14741).
(7) Pyridoxine phosphate <=> Pyridoxal phosphate. Pyridoxine phosphate + Oxygen <=> Hydrogen peroxide + Pyridoxal phosphate (R00278, EC 1.4.3.5). Catalysed by pyridoxamine 5'-phosphate oxidase: NATL1_10301.

## Pyrimidine deoxyribonucleotide biosynthesis, UDP => dTTP (module M00938, partly present)
(1) UDP <=> dUDP. Reaction R02018. No gene is listed for this step.
(2) dUDP <=> dUTP. Reaction R02331 (ndk), as in step 8 of module M00053.
(3) dUTP <=> dUMP. Reaction R02100. No gene is listed for this step.
(4) dUMP <=> dTMP. 5,10-Methylenetetrahydrofolate + dUMP + NADPH + H+ <=> Tetrahydrofolate + dTMP + NADP+ (R06613, EC 2.1.1.148). Catalysed by thymidylate synthase (FAD): thy1 (NATL1_03211).
(5) dTMP <=> dTDP. ATP + dTMP <=> ADP + dTDP (R02094, EC 2.7.4.9). Catalysed by dTMP kinase: tmk (NATL1_02021).
(6) dTDP <=> dTTP. ATP + dTDP <=> ADP + dTTP (R02093, EC 2.7.4.6). Catalysed by nucleoside-diphosphate kinase: ndk.

## UDP-MurNAc biosynthesis, Fru-6P => UDP-MurNAc (module M00995, partly present)
(1) D-Fructose 6-phosphate <=> D-Glucosamine 6-phosphate. L-Glutamine + D-Fructose 6-phosphate <=> L-Glutamate + D-Glucosamine 6-phosphate (R00768, EC 2.6.1.16). Catalysed by glutamine---fructose-6-phosphate transaminase (isomerizing): glmS (NATL1_20581).
(2) D-Glucosamine 6-phosphate <=> alpha-D-Glucosamine 1-phosphate. Reaction R02060. No gene is listed for this step.
(3) alpha-D-Glucosamine 1-phosphate <=> N-Acetyl-alpha-D-glucosamine 1-phosphate. Reaction R05332. No gene is listed for this step.
(4) N-Acetyl-alpha-D-glucosamine 1-phosphate <=> UDP-N-acetyl-alpha-D-glucosamine. Reaction R00416. No gene is listed for this step.
(5) UDP-N-acetyl-alpha-D-glucosamine <=> UDP-N-acetyl-3-(1-carboxyvinyl)-D-glucosamine. Phosphoenolpyruvate + UDP-N-acetyl-alpha-D-glucosamine <=> UDP-N-acetyl-3-(1-carboxyvinyl)-D-glucosamine + Orthophosphate (R00660, EC 2.5.1.7). Catalysed by UDP-N-acetylglucosamine 1-carboxyvinyltransferase: murA (NATL1_17201).
(6) UDP-N-acetyl-3-(1-carboxyvinyl)-D-glucosamine <=> UDP-N-acetylmuramate. UDP-N-acetylmuramate + NAD+ <=> UDP-N-acetyl-3-(1-carboxyvinyl)-D-glucosamine + NADH + H+ (R03191, EC 1.3.1.98). Catalysed by UDP-N-acetylmuramate dehydrogenase: murB (NATL1_00201). Alternatively: UDP-N-acetylmuramate + NADP+ <=> UDP-N-acetyl-3-(1-carboxyvinyl)-D-glucosamine + NADPH + H+ (R03192, EC 1.3.1.98). Catalysed by UDP-N-acetylmuramate dehydrogenase: murB.

## Phenylalanine biosynthesis, chorismate => phenylpyruvate => phenylalanine (module M00024, partly present)
(1) Chorismate <=> Prephenate (R01715, EC 5.4.99.5). Catalysed by chorismate mutase: aroH (NATL1_16551).
(2) Prephenate <=> Phenylpyruvate. Prephenate <=> Phenylpyruvate + H2O + CO2 (R01373, EC 4.2.1.51). Catalysed by prephenate dehydratase: pheA (NATL1_19451).
(3) Phenylpyruvate <=> L-Phenylalanine. L-Phenylalanine + 2-Oxoglutarate <=> Phenylpyruvate + L-Glutamate (R00694, EC 2.6.1.1, 2.6.1.9). Catalysed by aspartate aminotransferase: aspC (NATL1_07311); histidinol-phosphate aminotransferase: NATL1_02611.

## C10-C20 isoprenoid biosynthesis, bacteria (module M00364, partly present)
(1) Dimethylallyl diphosphate + Isopentenyl diphosphate <=> Geranyl diphosphate. Dimethylallyl diphosphate + Isopentenyl diphosphate <=> Diphosphate + Geranyl diphosphate (R01658, EC 2.5.1.1). Catalysed by geranylgeranyl diphosphate synthase, type II: ispA (NATL1_15151).
(2) Geranyl diphosphate + Isopentenyl diphosphate <=> trans,trans-Farnesyl diphosphate. Geranyl diphosphate + Isopentenyl diphosphate <=> Diphosphate + trans,trans-Farnesyl diphosphate (R02003, EC 2.5.1.10). Catalysed by geranylgeranyl diphosphate synthase, type II: ispA.
(3) trans,trans-Farnesyl diphosphate + Isopentenyl diphosphate <=> Geranylgeranyl diphosphate. trans,trans-Farnesyl diphosphate + Isopentenyl diphosphate <=> Diphosphate + Geranylgeranyl diphosphate (R02061, EC 2.5.1.29). Catalysed by geranylgeranyl diphosphate synthase, type II: ispA.

## Methionine degradation (module M00035, partly present)
(1) L-Methionine <=> S-Adenosyl-L-methionine. Orthophosphate + Diphosphate + S-Adenosyl-L-methionine <=> ATP + L-Methionine + H2O (R00177, EC 2.5.1.6). Catalysed by S-adenosylmethionine synthetase: metK (NATL1_04001).
(2) S-Adenosyl-L-methionine <=> S-Adenosyl-L-homocysteine. S-Adenosyl-L-methionine + DNA cytosine <=> S-Adenosyl-L-homocysteine + 5-Methylcytosine in DNA (R04858, EC 2.1.1.37). Catalysed by DNA (cytosine-5)-methyltransferase 1: dcm (NATL1_00371).
(3) S-Adenosyl-L-homocysteine <=> L-Homocysteine. S-Adenosyl-L-homocysteine + H2O <=> Adenosine + L-Homocysteine (R00192, EC 3.13.2.1). Catalysed by adenosylhomocysteinase: sam1 (NATL1_20771).
(4) L-Serine + L-Homocysteine <=> L-Cystathionine. Reaction R01290. No gene is listed for this step.

## C1-unit interconversion, prokaryotes (module M00140, partly present)
(1) Tetrahydrofolate <=> 5,10-Methylenetetrahydrofolate. Reaction R00945 (glyA), as in step 6 of module M00532.
(2) 5,10-Methylenetetrahydrofolate <=> 5,10-Methenyltetrahydrofolate. 5,10-Methylenetetrahydrofolate + NADP+ <=> 5,10-Methenyltetrahydrofolate + NADPH (R01220, EC 1.5.1.5). Catalysed by methylenetetrahydrofolate dehydrogenase (NADP+) / methenyltetrahydrofolate cyclohydrolase: folD (NATL1_15161).
(3) 5,10-Methenyltetrahydrofolate <=> 10-Formyltetrahydrofolate. 5,10-Methenyltetrahydrofolate + H2O <=> 10-Formyltetrahydrofolate + H+ (R01655, EC 3.5.4.9). Catalysed by methylenetetrahydrofolate dehydrogenase (NADP+) / methenyltetrahydrofolate cyclohydrolase: folD.
(4) 10-Formyltetrahydrofolate <=> Tetrahydrofolate. Reaction R00943. No gene is listed for this step.

## Pantothenate biosynthesis, valine/L-aspartate => pantothenate (module M00119, partly present)
(1) L-Valine <=> 3-Methyl-2-oxobutanoic acid. Reaction R01214 (ilvE, pabC), as in step 5 of module M00019.
(2) 3-Methyl-2-oxobutanoic acid <=> 2-Dehydropantoate. 5,10-Methylenetetrahydrofolate + 3-Methyl-2-oxobutanoic acid + H2O <=> Tetrahydrofolate + 2-Dehydropantoate (R01226, EC 2.1.2.11). Catalysed by 3-methyl-2-oxobutanoate hydroxymethyltransferase: panB (NATL1_17301).
(3) 2-Dehydropantoate <=> (R)-Pantoate. Reaction R02472. No gene is listed for this step.
(4) New starting compound: L-Aspartate <=> beta-Alanine. Reaction R00489. No gene is listed for this step.
(5) (R)-Pantoate + beta-Alanine <=> Pantothenate. ATP + (R)-Pantoate + beta-Alanine <=> AMP + Diphosphate + Pantothenate (R02473, EC 6.3.2.1). Catalysed by pantoate ligase / CMP/dCMP kinase: cmk (NATL1_20401).

## Isoleucine biosynthesis, pyruvate => 2-oxobutanoate (module M00535, partly present)
(1) Pyruvate <=> (R)-2-Methylmalate. Reaction R07399. No gene is listed for this step.
(2) (R)-2-Methylmalate <=> 2-Methylmaleate. (R)-2-Methylmalate <=> 2-Methylmaleate + H2O (R03896, EC 4.2.1.35). Catalysed by 3-isopropylmalate/(R)-2-methylmalate dehydratase large subunit: leuC; 3-isopropylmalate/(R)-2-methylmalate dehydratase small subunit: leuD.
(3) 2-Methylmaleate <=> D-erythro-3-Methylmalate. 2-Methylmaleate + H2O <=> D-erythro-3-Methylmalate (R03898, EC 4.2.1.35). Catalysed by 3-isopropylmalate/(R)-2-methylmalate dehydratase large subunit: leuC; 3-isopropylmalate/(R)-2-methylmalate dehydratase small subunit: leuD.
(4) D-erythro-3-Methylmalate <=> 2-Oxobutanoate. 2-Oxobutanoate + CO2 + NADH + H+ <=> D-erythro-3-Methylmalate + NAD+ (R00994, EC 1.1.1.85). Catalysed by 3-isopropylmalate dehydrogenase: leuB.

## Acylglycerol degradation (module M00098, partly present)
(1) Triacylglycerol <=> 1,2-Diacyl-sn-glycerol. Triacylglycerol + H2O <=> 1,2-Diacyl-sn-glycerol + Fatty acid (R02250, EC 3.1.1.3). Catalysed by triacylglycerol lipase: NATL1_06481.
(2) 1,2-Diacyl-sn-glycerol <=> 1-Acylglycerol. 1,2-Diacyl-sn-glycerol + H2O <=> 1-Acylglycerol + Fatty acid (R02687, EC 3.1.1.3). Catalysed by triacylglycerol lipase: NATL1_06481.
(3) 1-Acylglycerol <=> Glycerol. Reaction R01351. No gene is listed for this step.

## Glycogen degradation, glycogen => glucose-6P (module M00855, partly present)
(1) Starch <=> D-Glucose 1-phosphate. Starch + Orthophosphate <=> Amylose + D-Glucose 1-phosphate (R02111, EC 2.4.1.1). Catalysed by glycogen phosphorylase: glgP (NATL1_20511); 4-alpha-glucanotransferase: malQ (NATL1_15011).
(2) D-Glucose 1-phosphate <=> D-Glucose 6-phosphate (R08639, EC 5.4.2.2). Catalysed by phosphoglucomutase: pgm.

## Further reactions
- Phosphoenolpyruvate <=> Oxaloacetate. Orthophosphate + Oxaloacetate <=> H2O + Phosphoenolpyruvate + CO2 (R00345, EC 4.1.1.31). Catalysed by phosphoenolpyruvate carboxylase: ppc (NATL1_20211).
- 5'-Methylthioadenosine <=> S-Methyl-5-thio-D-ribose 1-phosphate. 5'-Methylthioadenosine + Orthophosphate <=> Adenine + S-Methyl-5-thio-D-ribose 1-phosphate (R01402, EC 2.4.2.28). Catalysed by 5'-methylthioadenosine phosphorylase: NATL1_03801.
- 2-Methyl-6-phytylquinol <=> 2,3-Dimethyl-5-phytylquinol. 2-Methyl-6-phytylquinol + S-Adenosyl-L-methionine <=> 2,3-Dimethyl-5-phytylquinol + S-Adenosyl-L-homocysteine (R07501, EC 2.1.1.295). Catalysed by MPBQ/MSBQ methyltransferase: NATL1_19461.
- 6-Geranylgeranyl-2-methylbenzene-1,4-diol <=> 6-Geranylgeranyl-2,3-dimethylbenzene-1,4-diol. S-Adenosyl-L-methionine + 6-Geranylgeranyl-2-methylbenzene-1,4-diol <=> S-Adenosyl-L-homocysteine + 6-Geranylgeranyl-2,3-dimethylbenzene-1,4-diol (R10710, EC 2.1.1.295). Catalysed by MPBQ/MSBQ methyltransferase: NATL1_19461.
- trans-Anhydromevalonate 5-phosphate <=> Isopentenyl phosphate. trans-Anhydromevalonate 5-phosphate <=> Isopentenyl phosphate + CO2 (R12895, EC 4.1.1.126). Catalysed by flavin prenyltransferase: ubiX (NATL1_10431).
- UDP-N-acetyl-alpha-D-glucosamine <=> UDP-3-O-(3-hydroxytetradecanoyl)-N-acetylglucosamine. (3R)-3-Hydroxytetradecanoyl-[acyl-carrier protein] + UDP-N-acetyl-alpha-D-glucosamine <=> Acyl-carrier protein + UDP-3-O-(3-hydroxytetradecanoyl)-N-acetylglucosamine (R04567, EC 2.3.1.129). Catalysed by UDP-N-acetylglucosamine acyltransferase: lpxA (NATL1_17621).
- UDP-3-O-(3-hydroxytetradecanoyl)-N-acetylglucosamine <=> UDP-3-O-(3-hydroxytetradecanoyl)-D-glucosamine. UDP-3-O-(3-hydroxytetradecanoyl)-N-acetylglucosamine + H2O <=> UDP-3-O-(3-hydroxytetradecanoyl)-D-glucosamine + Acetate (R04587, EC 3.5.1.108). Catalysed by UDP-3-O-[3-hydroxymyristoyl] N-acetylglucosamine deacetylase: lpxC (NATL1_17641).
- UDP-3-O-(3-hydroxytetradecanoyl)-D-glucosamine <=> UDP-2,3-bis(3-hydroxytetradecanoyl)glucosamine. UDP-3-O-(3-hydroxytetradecanoyl)-D-glucosamine + (3R)-3-Hydroxytetradecanoyl-[acyl-carrier protein] <=> UDP-2,3-bis(3-hydroxytetradecanoyl)glucosamine + Acyl-carrier protein (R04550, EC 2.3.1.191). Catalysed by UDP-3-O-[3-hydroxymyristoyl] glucosamine N-acyltransferase: lpxD (NATL1_08271).
